Pathway: Microbial metabolism in diverse environments - Escherichia coli O157:H7 Xuzhou21 (EHEC) (part 2 of 2)
KEGG pathway elx01120
Organism: Escherichia coli O157:H7 Xuzhou21 (EHEC) (Prokaryotes > Bacteria > Enterobacteria > Escherichia)
Derived from the reference map by orthology, which does not show that the pathway is active here.

Further reactions
- Succinate semialdehyde <=> Succinate. Succinate semialdehyde + NADP+ + H2O <=> Succinate + NADPH + H+ (R00714, EC 1.2.1.16, 1.2.1.79). Catalysed by succinate-semialdehyde dehydrogenase / glutarate-semialdehyde dehydrogenase: gabD; succinate-semialdehyde dehydrogenase: CDCO157_1972.
- L-Glutamate <=> L-Glutamine. 2 L-Glutamate + NADP+ <=> L-Glutamine + 2-Oxoglutarate + NADPH + H+ (R00114, EC 1.4.1.13). Catalysed by glutamate synthase (NADPH) large chain: gltB; glutamate synthase (NADPH) small chain: gltD.
- 2-Oxoglutarate <=> Succinyl-CoA. 2-Oxoglutarate + CoA + NAD+ <=> Succinyl-CoA + CO2 + NADH + H+ (R08549, EC 1.2.1.105). Catalysed by 2-oxoglutarate dehydrogenase E1 component: sucA (CDCO157_0731); dihydrolipoyl dehydrogenase: lpdA; 2-oxoglutarate dehydrogenase E2 component (dihydrolipoamide succinyltransferase): CDCO157_0732.
- L-Glutamate <=> 4-Aminobutanoate. L-Glutamate <=> 4-Aminobutanoate + CO2 (R00261, EC 4.1.1.15). Catalysed by glutamate decarboxylase: CDCO157_1940, CDCO157_4135.
- 4-Aminobutanoate <=> Succinate semialdehyde. 4-Aminobutanoate + 2-Oxoglutarate <=> Succinate semialdehyde + L-Glutamate (R01648, EC 2.6.1.19). Catalysed by 4-aminobutyrate aminotransferase: CDCO157_1799; 4-aminobutyrate aminotransferase / (S)-3-amino-2-methylpropionate transaminase / 5-aminovalerate transaminase: CDCO157_3284.
- L-Glutamate <=> L-Glutamyl-tRNA(Glu). tRNA(Glu) + L-Glutamate + ATP <=> L-Glutamyl-tRNA(Glu) + Diphosphate + AMP (R05578, EC 6.1.1.17). Catalysed by glutamyl-tRNA synthetase: gltX (CDCO157_3042).
- L-Glutamyl-tRNA(Glu) <=> (S)-4-Amino-5-oxopentanoate. L-Glutamyl-tRNA(Glu) + NADPH + H+ <=> (S)-4-Amino-5-oxopentanoate + tRNA(Glu) + NADP+ (R04109, EC 1.2.1.70). Catalysed by glutamyl-tRNA reductase: hemA (CDCO157_1643).
- (S)-4-Amino-5-oxopentanoate <=> 5-Aminolevulinate. 5-Aminolevulinate <=> (S)-4-Amino-5-oxopentanoate (R02272, EC 5.4.3.8). Catalysed by glutamate-1-semialdehyde 2,1-aminomutase: CDCO157_0156.
- 5-Aminolevulinate <=> Porphobilinogen. 2 5-Aminolevulinate <=> Porphobilinogen + 2 H2O (R00036, EC 4.2.1.24). Catalysed by porphobilinogen synthase: CDCO157_0411.
- Porphobilinogen <=> Hydroxymethylbilane. 4 Porphobilinogen + H2O <=> Hydroxymethylbilane + 4 Ammonia (R00084, EC 2.5.1.61). Catalysed by hydroxymethylbilane synthase: hemC (CDCO157_4472).
- Hydroxymethylbilane <=> Uroporphyrinogen III. Hydroxymethylbilane <=> Uroporphyrinogen III + H2O (R03165, EC 4.2.1.75). Catalysed by uroporphyrinogen-III synthase: hemD (CDCO157_4471).
- Uroporphyrinogen III <=> Precorrin 2. 2 S-Adenosyl-L-methionine + Uroporphyrinogen III <=> 2 S-Adenosyl-L-homocysteine + Precorrin 2 (R03194, EC 2.1.1.107). Catalysed by uroporphyrin-III C-methyltransferase / precorrin-2 dehydrogenase / sirohydrochlorin ferrochelatase: cysG (CDCO157_3960); uroporphyrin-III C-methyltransferase: CDCO157_4470.
- Precorrin 2 <=> Sirohydrochlorin. Precorrin 2 + NAD+ <=> Sirohydrochlorin + NADH + H+ (R03947, EC 1.3.1.76). Catalysed by uroporphyrin-III C-methyltransferase / precorrin-2 dehydrogenase / sirohydrochlorin ferrochelatase: cysG.
- Isocitrate <=> Glyoxylate. Isocitrate <=> Succinate + Glyoxylate (R00479, EC 4.1.3.1). Catalysed by isocitrate/methylisocitrate lyase: CDCO157_4674.
- 3-Phospho-D-glycerate <=> 3-Phosphonooxypyruvate. 3-Phospho-D-glycerate + NAD+ <=> 3-Phosphonooxypyruvate + NADH + H+ (R01513, EC 1.1.1.95). Catalysed by D-3-phosphoglycerate dehydrogenase / 2-oxoglutarate reductase: CDCO157_3537.
- Glycerone phosphate <=> Methylglyoxal. Glycerone phosphate <=> Methylglyoxal + Orthophosphate (R01016, EC 4.2.3.3). Catalysed by methylglyoxal synthase: mgsA (CDCO157_1021).
- D-Ribose 5-phosphate <=> 5-Phospho-alpha-D-ribose 1-diphosphate. ATP + D-Ribose 5-phosphate <=> AMP + 5-Phospho-alpha-D-ribose 1-diphosphate (R01049, EC 2.7.6.1). Catalysed by ribose-phosphate pyrophosphokinase: CDCO157_1640.
- L-Serine <=> O-Acetyl-L-serine. L-Serine + Acetyl-CoA <=> O-Acetyl-L-serine + CoA (R00586, EC 2.3.1.30). Catalysed by serine O-acetyltransferase: cysE (CDCO157_4222).
- Hydrogen sulfide + O-Acetyl-L-serine <=> Acetate + L-Cysteine. O-Acetyl-L-serine + Hydrogen sulfide <=> L-Cysteine + Acetate (R00897, EC 2.5.1.47). Catalysed by cysteine synthase: CDCO157_3051.
- L-Serine <=> 5,10-Methylenetetrahydromethanopterin. L-Serine + 5,6,7,8-Tetrahydromethanopterin <=> 5,10-Methylenetetrahydromethanopterin + Glycine + H2O (R09099, EC 2.1.2.1). Catalysed by glycine hydroxymethyltransferase: glyA.
- 2-Phospho-D-glycerate <=> 3-Phospho-D-glycerate (R01518, EC 5.4.2.11, 5.4.2.12). Catalysed by 2,3-bisphosphoglycerate-dependent phosphoglycerate mutase: CDCO157_0763; 2,3-bisphosphoglycerate-independent phosphoglycerate mutase: CDCO157_4227; 2,3-bisphosphoglycerate-dependent phosphoglycerate mutase: CDCO157_5037.
- alpha-D-Glucose 6-phosphate <=> beta-D-Fructose 6-phosphate (R02740, EC 5.3.1.9). Catalysed by glucose-6-phosphate isomerase: pgi.
- 4-Maleylacetoacetate <=> 4-Fumarylacetoacetate (R03181, EC 5.2.1.2). Catalysed by maleylacetoacetate isomerase: CDCO157_2791.
- 2,5-Dihydroxybenzoate <=> Maleylpyruvate. 2,5-Dihydroxybenzoate + Oxygen <=> Maleylpyruvate (R02656, EC 1.13.11.4). Catalysed by gentisate 1,2-dioxygenase: CDCO157_2793.
- 3-Fumarylpyruvate <=> Fumarate + Pyruvate. 3-Fumarylpyruvate + H2O <=> Fumarate + Pyruvate (R01085, EC 3.7.1.20). Catalysed by fumarylpyruvate hydrolase: CDCO157_2792.
- 4-Hydroxybenzoate <=> Phenol. 4-Hydroxybenzoate <=> Phenol + CO2 (R01238, EC 4.1.1.61). Catalysed by vanillate/4-hydroxybenzoate decarboxylase subunit C: CDCO157_3352; flavin prenyltransferase: CDCO157_2959, CDCO157_3353; vanillate/4-hydroxybenzoate decarboxylase subunit D: CDCO157_3351.
- Formate <=> CO2. Formate + NAD+ <=> H+ + CO2 + NADH (R00519, EC 1.17.1.9). Catalysed by formate dehydrogenase iron-sulfur subunit: CDCO157_4558; formate dehydrogenase subunit gamma: CDCO157_4557.
- 3-Hydroxybenzoate <=> 2,5-Dihydroxybenzoate. 3-Hydroxybenzoate + Oxygen + NADH + H+ <=> 2,5-Dihydroxybenzoate + NAD+ + H2O (R02589, EC 1.14.13.24). Catalysed by 3-hydroxybenzoate 6-monooxygenase: CDCO157_2790.
- S-(Hydroxymethyl)glutathione <=> S-Formylglutathione. S-(Hydroxymethyl)glutathione + NAD+ <=> S-Formylglutathione + NADH + H+ (R06983, EC 1.1.1.284). Catalysed by S-(hydroxymethyl)glutathione dehydrogenase / alcohol dehydrogenase: CDCO157_0399.
- S-Formylglutathione <=> Formate. S-Formylglutathione + H2O <=> Formate + Glutathione (R00527, EC 3.1.2.12). Catalysed by S-formylglutathione hydrolase: CDCO157_0398, CDCO157_2809.
- D-Gluconic acid <=> 6-Phospho-D-gluconate. ATP + D-Gluconic acid <=> ADP + 6-Phospho-D-gluconate (R01737, EC 2.7.1.12). Catalysed by gluconokinase: gntK (CDCO157_4023).
- D-Gluconic acid <=> 2-Keto-D-gluconic acid. D-Gluconic acid + NADP+ <=> 2-Keto-D-gluconic acid + NADPH + H+ (R01739, EC 1.1.1.215). Catalysed by glyoxylate/hydroxypyruvate/2-ketogluconate reductase: CDCO157_4174.
- 2-Dehydro-3-deoxy-D-gluconate <=> (4S)-4,6-Dihydroxy-2,5-dioxohexanoate. 2-Dehydro-3-deoxy-D-gluconate + NAD+ <=> (4S)-4,6-Dihydroxy-2,5-dioxohexanoate + NADH + H+ (R01542, EC 1.1.1.127). Catalysed by 2-dehydro-3-deoxy-D-gluconate 5-dehydrogenase: CDCO157_3454.
- L-Aspartate 4-semialdehyde <=> (2S,4S)-4-Hydroxy-2,3,4,5-tetrahydrodipicolinate. L-Aspartate 4-semialdehyde + Pyruvate <=> (2S,4S)-4-Hydroxy-2,3,4,5-tetrahydrodipicolinate + H2O (R10147, EC 4.3.3.7). Catalysed by 4-hydroxy-tetrahydrodipicolinate synthase: dapA (CDCO157_3106).
- 3-Hydroxypimeloyl-CoA <=> 3-Oxopimeloyl-CoA. 3-Hydroxypimeloyl-CoA + NAD+ <=> 3-Oxopimeloyl-CoA + NADH + H+ (R05305, EC 1.1.1.35). Catalysed by 3-hydroxyacyl-CoA dehydrogenase / enoyl-CoA hydratase / 3-hydroxybutyryl-CoA epimerase: fadJ; 3-hydroxyacyl-CoA dehydrogenase / enoyl-CoA hydratase / 3-hydroxybutyryl-CoA epimerase / enoyl-CoA isomerase: fadB.
- 3-Oxopimeloyl-CoA <=> Glutaryl-CoA. 3-Oxopimeloyl-CoA + CoA <=> Glutaryl-CoA + Acetyl-CoA (R05586, EC 2.3.1.16). Catalysed by acetyl-CoA acyltransferase: fadI, fadA.
- Xanthine <=> Urate. Xanthine + NAD+ + H2O <=> Urate + NADH + H+ (R02103, EC 1.17.1.4). Catalysed by xanthine dehydrogenase molybdenum-binding subunit: CDCO157_3492; xanthine dehydrogenase YagR molybdenum-binding subunit: CDCO157_0309; xanthine dehydrogenase YagS FAD-binding subunit: CDCO157_0310; xanthine dehydrogenase FAD-binding subunit: CDCO157_3493; xanthine dehydrogenase iron-sulfur-binding subunit: CDCO157_3494; xanthine dehydrogenase YagT iron-sulfur-binding subunit: CDCO157_0311.
- 5-Hydroxyisourate <=> 5-Hydroxy-2-oxo-4-ureido-2,5-dihydro-1H-imidazole-5-carboxylate. 5-Hydroxyisourate + H2O <=> 5-Hydroxy-2-oxo-4-ureido-2,5-dihydro-1H-imidazole-5-carboxylate (R06601, EC 3.5.2.17). Catalysed by 5-hydroxyisourate hydrolase: CDCO157_2502.
- Urea <=> HCO3- + Ammonia. Urea + 2 H2O <=> HCO3- + 2 Ammonia (R13420, EC 3.5.1.5). Catalysed by urease subunit alpha: ureC (CDCO157_1267); urease subunit beta: ureB (CDCO157_1266); urease subunit gamma: ureA (CDCO157_1265).
- Ammonia <=> L-Glutamine. ATP + L-Glutamate + Ammonia <=> ADP + Orthophosphate + L-Glutamine (R00253, EC 6.3.1.2). Catalysed by glutamine synthetase: glnA (CDCO157_4531).
- (S)-Ureidoglycolate <=> Oxalureate. (S)-Ureidoglycolate + NAD+ <=> Oxalureate + NADH + H+ (R02935, EC 1.1.1.350). Catalysed by ureidoglycolate dehydrogenase (NAD+): CDCO157_0562.
- (S)-Ureidoglycolate <=> Oxalureate. (S)-Ureidoglycolate + NADP+ <=> Oxalureate + NADPH + H+ (R02936, EC 1.1.1.154). Catalysed by ureidoglycolate dehydrogenase (NAD+): CDCO157_0562.
- Allantoate <=> (S)-Ureidoglycine. Allantoate + H2O <=> (S)-Ureidoglycine + Ammonia + CO2 (R02423, EC 3.5.3.9). Catalysed by allantoate deiminase: CDCO157_0561.
- (S)-Ureidoglycine <=> (S)-Ureidoglycolate. (S)-Ureidoglycine + H2O <=> (S)-Ureidoglycolate + Ammonia (R05554, EC 3.5.3.26). Catalysed by (S)-ureidoglycine aminohydrolase: CDCO157_0560.
- Dimethyl sulfide <=> Dimethyl sulfoxide. Dimethyl sulfide + Menaquinone + H2O <=> Dimethyl sulfoxide + Menaquinol (R09501, EC 1.8.5.3). Catalysed by anaerobic dimethyl sulfoxide reductase subunit A: CDCO157_0955; anaerobic dimethyl sulfoxide reductase subunit B: CDCO157_0956; anaerobic dimethyl sulfoxide reductase subunit C: CDCO157_0957.
- 3'-Phosphoadenylyl sulfate <=> Adenylyl sulfate. 3'-Phosphoadenylyl sulfate + H2O <=> Adenylyl sulfate + Orthophosphate (R00508, EC 3.1.3.7). Catalysed by 3'(2'), 5'-bisphosphate nucleotidase: CDCO157_4878.
- O-Succinyl-L-homoserine + Hydrogen sulfide <=> L-Homocysteine + Succinate (R01288, EC 2.5.1.48). Catalysed by cystathionine gamma-synthase: CDCO157_4609.
- Thiosulfate <=> Sulfite. Thiosulfate + Cyanide ion <=> Sulfite + Thiocyanate (R01931, EC 2.8.1.1). Catalysed by thiosulfate/3-mercaptopyruvate sulfurtransferase: sseA (CDCO157_3154); thiosulfate sulfurtransferase: glpE (CDCO157_4009); thiosulfate sulfurtransferase: CDCO157_1805.
- Thiosulfate <=> Hydrogen sulfide. Thiosulfate + Menaquinol <=> Sulfite + Hydrogen sulfide + Menaquinone (R10149, EC 1.8.5.5). Catalysed by thiosulfate reductase cytochrome b subunit: CDCO157_2211.
- Carbamoyl phosphate <=> Ammonia + CO2. ATP + Ammonia + HCO3- <=> ADP + Carbamoyl phosphate + H2O (R00150, EC 2.7.2.2). Catalysed by carbamate kinase: CDCO157_0360, CDCO157_0566, CDCO157_3500.
- D-Glucose 1-phosphate <=> UDP-glucose. UTP + D-Glucose 1-phosphate <=> Diphosphate + UDP-glucose (R00289, EC 2.7.7.9). Catalysed by UTP--glucose-1-phosphate uridylyltransferase: CDCO157_1667, CDCO157_2626.
- UDP-glucose <=> UDP-glucuronate. UDP-glucose + H2O + 2 NAD+ <=> UDP-glucuronate + 2 NADH + 2 H+ (R00286, EC 1.1.1.22). Catalysed by UDPglucose 6-dehydrogenase: CDCO157_2611.
- O-Phospho-L-serine <=> L-Serine. O-Phospho-L-serine + H2O <=> L-Serine + Orthophosphate (R00582, EC 3.1.3.3). Catalysed by phosphoserine phosphatase: serB (CDCO157_5030).
- (R)-Lactate <=> Pyruvate. (R)-Lactate + NAD+ <=> Pyruvate + NADH + H+ (R00704, EC 1.1.1.28). Catalysed by D-lactate dehydrogenase (quinone): CDCO157_2783; D-lactate dehydrogenase: CDCO157_1846.
- Ethanol <=> Acetaldehyde. Ethanol + NADP+ <=> Acetaldehyde + NADPH + H+ (R00746, EC 1.1.1.2). Catalysed by alcohol/geraniol dehydrogenase (NADP+): CDCO157_4925; alcohol dehydrogenase (NADP+): CDCO157_0368.
- Ethanol <=> Acetaldehyde. Ethanol + NAD+ <=> Acetaldehyde + NADH + H+ (R00754, EC 1.1.1.1). Catalysed by S-(hydroxymethyl)glutathione dehydrogenase / alcohol dehydrogenase: CDCO157_0399; alcohol dehydrogenase: CDCO157_3080; acetaldehyde dehydrogenase / alcohol dehydrogenase: CDCO157_1670; alcohol dehydrogenase, propanol-preferring: CDCO157_1926; alcohol dehydrogenase: CDCO157_4203.
- D-Fructose 1-phosphate <=> Glycerone phosphate. D-Fructose 1-phosphate <=> Glycerone phosphate + D-Glyceraldehyde (R02568, EC 4.1.2.13). Catalysed by fructose-bisphosphate aldolase, class II: CDCO157_3547, CDCO157_4753; fructose-bisphosphate aldolase, class I: CDCO157_2677.
- D-Glucose 1-phosphate <=> alpha-D-Glucose. D-Glucose 1-phosphate + H2O <=> alpha-D-Glucose + Orthophosphate (R00947, EC 3.1.3.10). Catalysed by glucose-1-phosphatase: CDCO157_1121; glucose-1-phosphatase: CDCO157_4547.
- alpha-D-Glucose <=> beta-D-Glucose (R01602, EC 5.1.3.3). Catalysed by aldose 1-epimerase: galM (CDCO157_0764), CDCO157_4541.
- beta-D-Glucose <=> beta-D-Glucose 6-phosphate. ATP + beta-D-Glucose <=> ADP + beta-D-Glucose 6-phosphate (R01600, EC 2.7.1.2). Catalysed by glucokinase: glk (CDCO157_3032).
- alpha-D-Glucose <=> alpha-D-Glucose 6-phosphate. ATP + alpha-D-Glucose <=> ADP + alpha-D-Glucose 6-phosphate (R01786, EC 2.7.1.2). Catalysed by glucokinase: glk.
- D-Glucose 1-phosphate <=> alpha-D-Glucose 6-phosphate (R00959, EC 5.4.2.2). Catalysed by phosphoglucomutase: CDCO157_0699.
- Butanal <=> Butanoyl-CoA. Butanal + CoA + NAD+ <=> Butanoyl-CoA + NADH + H+ (R01172, EC 1.2.1.10). Catalysed by acetaldehyde dehydrogenase / alcohol dehydrogenase: CDCO157_1670; acetaldehyde dehydrogenase: CDCO157_0394.
- Benzoyl phosphate <=> Benzoate. Benzoyl phosphate + H2O <=> Benzoate + Orthophosphate (R01421, EC 3.6.1.7). Catalysed by acylphosphatase: CDCO157_1026.
- D-Glucuronate <=> D-Fructuronate (R01482, EC 5.3.1.12). Catalysed by glucuronate isomerase: CDCO157_3715.
- Pyridoxine <=> Pyridoxal. Pyridoxine + NADP+ <=> Pyridoxal + NADPH + H+ (R01708, EC 1.1.1.65). Catalysed by pyridoxine 4-dehydrogenase: CDCO157_1852.
- Pyridoxamine <=> Pyridoxal. Pyridoxamine + H2O + Oxygen <=> Pyridoxal + Ammonia + Hydrogen peroxide (R01710, EC 1.4.3.5). Catalysed by pyridoxamine 5'-phosphate oxidase: CDCO157_2181.
- Pyridoxine <=> Pyridoxal. Pyridoxine + Oxygen <=> Pyridoxal + Hydrogen peroxide (R01711, EC 1.4.3.5). Catalysed by pyridoxamine 5'-phosphate oxidase: CDCO157_2181.
- L-Homoserine <=> O-Phospho-L-homoserine. ATP + L-Homoserine <=> ADP + O-Phospho-L-homoserine (R01771, EC 2.7.1.39). Catalysed by homoserine kinase: CDCO157_0003.
- O-Phospho-L-homoserine <=> L-Threonine. O-Phospho-L-homoserine + H2O <=> L-Threonine + Orthophosphate (R01466, EC 4.2.3.1). Catalysed by threonine synthase: CDCO157_0004.
- L-Threonine <=> Glycine. L-Threonine <=> Glycine + Acetaldehyde (R00751, EC 4.1.2.48). Catalysed by threonine aldolase: CDCO157_0932.
- L-Homoserine <=> L-Aspartate 4-semialdehyde. L-Homoserine + NAD+ <=> L-Aspartate 4-semialdehyde + NADH + H+ (R01773, EC 1.1.1.3). Catalysed by bifunctional aspartokinase / homoserine dehydrogenase 1: thrA; bifunctional aspartokinase / homoserine dehydrogenase 2: metL.
- L-Homoserine <=> L-Aspartate 4-semialdehyde. L-Homoserine + NADP+ <=> L-Aspartate 4-semialdehyde + NADPH + H+ (R01775, EC 1.1.1.3). Catalysed by bifunctional aspartokinase / homoserine dehydrogenase 1: thrA; bifunctional aspartokinase / homoserine dehydrogenase 2: metL.
- L-Homoserine <=> O-Succinyl-L-homoserine. Succinyl-CoA + L-Homoserine <=> CoA + O-Succinyl-L-homoserine (R01777, EC 2.3.1.46). Catalysed by homoserine O-succinyltransferase/O-acetyltransferase: CDCO157_4672.
- Pectin <=> Pectate. Pectin + n H2O <=> n Methanol + Pectate (R02362, EC 3.1.1.11). Catalysed by pectinesterase: CDCO157_0780.
- L-Rhamnose <=> L-Rhamnulose (R02437, EC 5.3.1.14). Catalysed by L-rhamnose isomerase: CDCO157_4569.
- L-Rhamnulose <=> L-Rhamnulose 1-phosphate. ATP + L-Rhamnulose <=> ADP + L-Rhamnulose 1-phosphate (R03014, EC 2.7.1.5). Catalysed by rhamnulokinase: rhaB (CDCO157_4570).
- L-Rhamnulose 1-phosphate <=> (S)-Lactaldehyde + Glycerone phosphate. L-Rhamnulose 1-phosphate <=> Glycerone phosphate + (S)-Lactaldehyde (R02263, EC 4.1.2.19). Catalysed by rhamnulose-1-phosphate aldolase: CDCO157_4568.
- (S)-Lactaldehyde <=> (S)-Lactate. (S)-Lactaldehyde + NAD+ + H2O <=> (S)-Lactate + NADH + H+ (R01446, EC 1.2.1.22). Catalysed by lactaldehyde dehydrogenase / glycolaldehyde dehydrogenase: CDCO157_1865.
- L-Rhamnonate <=> 2-Dehydro-3-deoxy-L-rhamnonate. L-Rhamnonate <=> 2-Dehydro-3-deoxy-L-rhamnonate + H2O (R03774, EC 4.2.1.90). Catalysed by L-rhamnonate dehydratase: CDCO157_2898.
- 2-Dehydro-3-deoxy-L-rhamnonate <=> (S)-Lactaldehyde. 2-Dehydro-3-deoxy-L-rhamnonate <=> (S)-Lactaldehyde + Pyruvate (R02261, EC 4.1.2.53). Catalysed by 2-dehydro-3-deoxy-L-rhamnonate aldolase: CDCO157_2894.
- D-Mannonate <=> D-Fructuronate. D-Mannonate + NAD+ <=> D-Fructuronate + NADH + H+ (R02454, EC 1.1.1.57). Catalysed by fructuronate reductase: CDCO157_1992, CDCO157_4967.
- Trimethylamine N-oxide <=> Trimethylamine. Trimethylamine + 2 Ferricytochrome c + H2O <=> Trimethylamine N-oxide + 2 Ferrocytochrome c + 2 H+ (R02560, EC 1.7.2.3). Catalysed by trimethylamine-N-oxide reductase (cytochrome c): CDCO157_1117; trimethylamine-N-oxide reductase (cytochrome c): CDCO157_2417.
- N-Succinyl-LL-2,6-diaminoheptanedioate <=> LL-2,6-Diaminoheptanedioate. N-Succinyl-LL-2,6-diaminoheptanedioate + H2O <=> Succinate + LL-2,6-Diaminoheptanedioate (R02734, EC 3.5.1.18). Catalysed by succinyl-diaminopimelate desuccinylase: CDCO157_3099.
- LL-2,6-Diaminoheptanedioate <=> meso-2,6-Diaminoheptanedioate (R02735, EC 5.1.1.7). Catalysed by diaminopimelate epimerase: dapF (CDCO157_4477).
- meso-2,6-Diaminoheptanedioate <=> L-Lysine. meso-2,6-Diaminoheptanedioate <=> L-Lysine + CO2 (R00451, EC 4.1.1.20). Catalysed by diaminopimelate decarboxylase: CDCO157_3450.
- Oxamate + Carbamoyl phosphate <=> Oxalureate. Carbamoyl phosphate + Oxamate <=> Orthophosphate + Oxalureate (R02937, EC 2.1.3.5). Catalysed by oxamate carbamoyltransferase subunit AllF: CDCO157_0563; oxamate carbamoyltransferase subunit AllG: CDCO157_0564; oxamate carbamoyltransferase subunit AllH: CDCO157_0565.
- L-Fucose <=> L-Fuculose (R03163, EC 5.3.1.25, 5.3.1.3). Catalysed by L-fucose/D-arabinose isomerase: fucI (CDCO157_3417).
- L-Fuculose <=> L-Fuculose 1-phosphate. ATP + L-Fuculose <=> ADP + L-Fuculose 1-phosphate (R03241, EC 2.7.1.51). Catalysed by L-fuculokinase: CDCO157_3418.
- L-Fuculose 1-phosphate <=> (S)-Lactaldehyde + Glycerone phosphate. L-Fuculose 1-phosphate <=> Glycerone phosphate + (S)-Lactaldehyde (R02262, EC 4.1.2.17). Catalysed by L-fuculose-phosphate aldolase: CDCO157_3415.
- D-Fructose <=> D-Fructose 1-phosphate. Protein N(pi)-phospho-L-histidine + D-Fructose <=> Protein histidine + D-Fructose 1-phosphate (R03232, EC 2.7.1.202). Catalysed by fructose PTS system EIIBC or EIIC component: CDCO157_2822.
- Geraniol <=> Geranial. Geraniol + NADP+ <=> Geranial + NADPH + H+ (R03581, EC 1.1.1.183). Catalysed by alcohol/geraniol dehydrogenase (NADP+): CDCO157_4925.
- 7-Methyl-3-oxo-6-octenoyl-CoA <=> 5-Methylhex-4-enoyl-CoA + Acetyl-CoA. 7-Methyl-3-oxo-6-octenoyl-CoA + CoA <=> 5-Methylhex-4-enoyl-CoA + Acetyl-CoA (R08091, EC 2.3.1.16). Catalysed by acetyl-CoA acyltransferase: fadI, fadA.
- (2E)-5-Methylhexa-2,4-dienoyl-CoA <=> 3-Hydroxy-5-methylhex-4-enoyl-CoA. (2E)-5-Methylhexa-2,4-dienoyl-CoA + H2O <=> 3-Hydroxy-5-methylhex-4-enoyl-CoA (R08093, EC 4.2.1.17). Catalysed by 3-hydroxyacyl-CoA dehydrogenase / enoyl-CoA hydratase / 3-hydroxybutyryl-CoA epimerase: fadJ; 3-hydroxyacyl-CoA dehydrogenase / enoyl-CoA hydratase / 3-hydroxybutyryl-CoA epimerase / enoyl-CoA isomerase: fadB.
- 3-Hydroxy-5-methylhex-4-enoyl-CoA <=> 5-Methyl-3-oxo-4-hexenoyl-CoA. 3-Hydroxy-5-methylhex-4-enoyl-CoA + NAD+ <=> 5-Methyl-3-oxo-4-hexenoyl-CoA + NADH + H+ (R08094, EC 1.1.1.35). Catalysed by 3-hydroxyacyl-CoA dehydrogenase / enoyl-CoA hydratase / 3-hydroxybutyryl-CoA epimerase: fadJ; 3-hydroxyacyl-CoA dehydrogenase / enoyl-CoA hydratase / 3-hydroxybutyryl-CoA epimerase / enoyl-CoA isomerase: fadB.
- 5-Methyl-3-oxo-4-hexenoyl-CoA <=> 3-Methylcrotonyl-CoA. 5-Methyl-3-oxo-4-hexenoyl-CoA + CoA <=> 3-Methylcrotonyl-CoA + Acetyl-CoA (R08095, EC 2.3.1.16). Catalysed by acetyl-CoA acyltransferase: fadI, fadA.
- O-Phospho-L-serine <=> 3-Phosphonooxypyruvate. O-Phospho-L-serine + 2-Oxoglutarate <=> 3-Phosphonooxypyruvate + L-Glutamate (R04173, EC 2.6.1.52). Catalysed by phosphoserine aminotransferase: CDCO157_0966.
- 2,3,4,5-Tetrahydrodipicolinate <=> (2S,4S)-4-Hydroxy-2,3,4,5-tetrahydrodipicolinate. 2,3,4,5-Tetrahydrodipicolinate + NAD+ + H2O <=> (2S,4S)-4-Hydroxy-2,3,4,5-tetrahydrodipicolinate + NADH + H+ (R04198, EC 1.17.1.8). Catalysed by 4-hydroxy-tetrahydrodipicolinate reductase: CDCO157_0032.
- 2,3,4,5-Tetrahydrodipicolinate <=> (2S,4S)-4-Hydroxy-2,3,4,5-tetrahydrodipicolinate. 2,3,4,5-Tetrahydrodipicolinate + NADP+ + H2O <=> (2S,4S)-4-Hydroxy-2,3,4,5-tetrahydrodipicolinate + NADPH + H+ (R04199, EC 1.17.1.8). Catalysed by 4-hydroxy-tetrahydrodipicolinate reductase: CDCO157_0032.
- Protoanemonin <=> cis-Acetylacrylate. Protoanemonin + H2O <=> cis-Acetylacrylate (R05510, EC 3.1.1.45). Catalysed by carboxymethylenebutenolidase: CDCO157_4498.
- 2,3,4,5-Tetrahydrodipicolinate <=> N-Succinyl-2-L-amino-6-oxoheptanedioate. Succinyl-CoA + 2,3,4,5-Tetrahydrodipicolinate + H2O <=> CoA + N-Succinyl-2-L-amino-6-oxoheptanedioate (R04365, EC 2.3.1.117). Catalysed by 2,3,4,5-tetrahydropyridine-2,6-dicarboxylate N-succinyltransferase: dapD (CDCO157_0166).
- N-Succinyl-LL-2,6-diaminoheptanedioate <=> N-Succinyl-2-L-amino-6-oxoheptanedioate. N-Succinyl-LL-2,6-diaminoheptanedioate + 2-Oxoglutarate <=> N-Succinyl-2-L-amino-6-oxoheptanedioate + L-Glutamate (R04475, EC 2.6.1.17). Catalysed by acetylornithine/N-succinyldiaminopimelate aminotransferase: argD (CDCO157_3951).
- cis-4-Carboxymethylenebut-2-en-4-olide <=> 2-Maleylacetate. cis-4-Carboxymethylenebut-2-en-4-olide + H2O <=> 2-Maleylacetate (R03893, EC 3.1.1.45). Catalysed by carboxymethylenebutenolidase: CDCO157_4498.
- trans-3-Chloro-2-propene-1-ol <=> trans-3-Chloroallyl aldehyde. trans-3-Chloro-2-propene-1-ol + NAD+ <=> trans-3-Chloroallyl aldehyde + NADH + H+ (R05233, EC 1.1.1.1). Catalysed by S-(hydroxymethyl)glutathione dehydrogenase / alcohol dehydrogenase: CDCO157_0399; acetaldehyde dehydrogenase / alcohol dehydrogenase: CDCO157_1670; alcohol dehydrogenase, propanol-preferring: CDCO157_1926; alcohol dehydrogenase: CDCO157_4203.
- cis-3-Chloro-2-propene-1-ol <=> cis-3-Chloroallyl aldehyde. cis-3-Chloro-2-propene-1-ol + NAD+ <=> cis-3-Chloroallyl aldehyde + NADH + H+ (R05234, EC 1.1.1.1). Catalysed by S-(hydroxymethyl)glutathione dehydrogenase / alcohol dehydrogenase: CDCO157_0399; acetaldehyde dehydrogenase / alcohol dehydrogenase: CDCO157_1670; alcohol dehydrogenase, propanol-preferring: CDCO157_1926; alcohol dehydrogenase: CDCO157_4203.
- Benzoylacetyl-CoA <=> Benzoyl-CoA. Benzoylacetyl-CoA + CoA <=> Benzoyl-CoA + Acetyl-CoA (R05506, EC 2.3.1.16). Catalysed by acetyl-CoA acyltransferase: fadI, fadA.
- 3-(2,3-Dihydroxyphenyl)propanoate <=> 2-Hydroxy-6-oxonona-2,4-diene-1,9-dioate. 3-(2,3-Dihydroxyphenyl)propanoate + Oxygen <=> 2-Hydroxy-6-oxonona-2,4-diene-1,9-dioate (R04376, EC 1.13.11.16). Catalysed by 2,3-dihydroxyphenylpropionate 1,2-dioxygenase: mhpB.
- 3-(3-Hydroxyphenyl)propanoic acid <=> 3-(2,3-Dihydroxyphenyl)propanoate. 3-(3-Hydroxyphenyl)propanoic acid + Oxygen + NADH + H+ <=> 3-(2,3-Dihydroxyphenyl)propanoate + H2O + NAD+ (R06786, EC 1.14.13.127). Catalysed by 3-(3-hydroxy-phenyl)propionate hydroxylase: mhpA.
- Phenylpropanoate <=> cis-3-(Carboxy-ethyl)-3,5-cyclo-hexadiene-1,2-diol. Phenylpropanoate + Oxygen + NADH + H+ <=> cis-3-(Carboxy-ethyl)-3,5-cyclo-hexadiene-1,2-diol + NAD+ (R06782, EC 1.14.12.19). Catalysed by 3-phenylpropionate/trans-cinnamate dioxygenase ferredoxin reductase component: CDCO157_3175; 3-phenylpropionate/trans-cinnamate dioxygenase subunit alpha: CDCO157_3171; 3-phenylpropionate/trans-cinnamate dioxygenase subunit beta: CDCO157_3172; 3-phenylpropionate/trans-cinnamate dioxygenase ferredoxin component: CDCO157_3173.
- cis-3-(Carboxy-ethyl)-3,5-cyclo-hexadiene-1,2-diol <=> 3-(2,3-Dihydroxyphenyl)propanoate. cis-3-(Carboxy-ethyl)-3,5-cyclo-hexadiene-1,2-diol + NAD+ <=> 3-(2,3-Dihydroxyphenyl)propanoate + NADH + H+ (R06784, EC 1.3.1.87). Catalysed by 2,3-dihydroxy-2,3-dihydrophenylpropionate dehydrogenase: CDCO157_3174.
- cis-2-Chloro-4-carboxymethylenebut-2-en-1,4-olide <=> 2-Chloromaleylacetate. cis-2-Chloro-4-carboxymethylenebut-2-en-1,4-olide + H2O <=> 2-Chloromaleylacetate (R05511, EC 3.1.1.45). Catalysed by carboxymethylenebutenolidase: CDCO157_4498.
- trans-4-Carboxymethylenebut-2-en-4-olide <=> 2-Maleylacetate. trans-4-Carboxymethylenebut-2-en-4-olide + H2O <=> 2-Maleylacetate (R06838, EC 3.1.1.45). Catalysed by carboxymethylenebutenolidase: CDCO157_4498.
- D-Mannonate <=> 2-Dehydro-3-deoxy-D-gluconate. D-Mannonate <=> 2-Dehydro-3-deoxy-D-gluconate + H2O (R05606, EC 4.2.1.8). Catalysed by mannonate dehydratase: CDCO157_4966.
- 2,5-Dichloro-carboxymethylenebut-2-en-4-olide <=> 2,5-Dichloro-4-oxohex-2-enedioate. 2,5-Dichloro-carboxymethylenebut-2-en-4-olide + H2O <=> 2,5-Dichloro-4-oxohex-2-enedioate (R06835, EC 3.1.1.45). Catalysed by carboxymethylenebutenolidase: CDCO157_4498.
- 1-Hydroxymethylnaphthalene <=> 1-Naphthaldehyde. 1-Hydroxymethylnaphthalene + NAD+ <=> 1-Naphthaldehyde + NADH + H+ (R06917, EC 1.1.1.1). Catalysed by S-(hydroxymethyl)glutathione dehydrogenase / alcohol dehydrogenase: CDCO157_0399; acetaldehyde dehydrogenase / alcohol dehydrogenase: CDCO157_1670; alcohol dehydrogenase, propanol-preferring: CDCO157_1926; alcohol dehydrogenase: CDCO157_4203.
- (2-Naphthyl)methanol <=> 2-Naphthaldehyde. (2-Naphthyl)methanol + NAD+ <=> 2-Naphthaldehyde + NADH + H+ (R06927, EC 1.1.1.1). Catalysed by S-(hydroxymethyl)glutathione dehydrogenase / alcohol dehydrogenase: CDCO157_0399; acetaldehyde dehydrogenase / alcohol dehydrogenase: CDCO157_1670; alcohol dehydrogenase, propanol-preferring: CDCO157_1926; alcohol dehydrogenase: CDCO157_4203.
- 3-Hydroxy-5-oxohexanoate <=> 3-Hydroxy-5-oxohexanoyl-CoA. 3-Hydroxy-5-oxohexanoate + Acetyl-CoA <=> 3-Hydroxy-5-oxohexanoyl-CoA + Acetate (R07832, EC 2.8.3.8). Catalysed by acetate CoA-transferase: CDCO157_2235.
- Trinitrotoluene <=> 4-Hydroxylamino-2,6-dinitrotoluene. Trinitrotoluene + 2 NADPH + 2 H+ <=> 4-Hydroxylamino-2,6-dinitrotoluene + 2 NADP+ + H2O (R08014, EC 1.-.-.-). Catalysed by nitroreductase / dihydropteridine reductase: CDCO157_0600; N-ethylmaleimide reductase: CDCO157_2193.
- 2,4-Diamino-6-nitrotoluene <=> 2,4-Diamino-6-hydroxylaminotoluene (R08034, EC 1.12.99.6). Catalysed by hydrogenase large subunit: CDCO157_1094, CDCO157_3622; hydrogenase small subunit: CDCO157_1093, CDCO157_3625.
- Trinitrotoluene <=> 4-Hydroxylamino-2,6-dinitrotoluene. Trinitrotoluene + 2 NADH + 2 H+ <=> 4-Hydroxylamino-2,6-dinitrotoluene + 2 NAD+ + H2O (R08017, EC 1.-.-.-). Catalysed by nitroreductase / dihydropteridine reductase: CDCO157_0600; N-ethylmaleimide reductase: CDCO157_2193.
- Trinitrotoluene <=> 2-Hydroxylamino-4,6-dinitrotoluene. Trinitrotoluene + 2 NADH + 2 H+ <=> 2-Hydroxylamino-4,6-dinitrotoluene + 2 NAD+ + H2O (R08042, EC 1.-.-.-). Catalysed by nitroreductase / dihydropteridine reductase: CDCO157_0600; N-ethylmaleimide reductase: CDCO157_2193.
- Nerol <=> cis-Citral. Nerol + NADP+ <=> cis-Citral + NADPH + H+ (R08083, EC 1.1.1.183). Catalysed by alcohol/geraniol dehydrogenase (NADP+): CDCO157_4925.
- 5-Fluoromuconolactone <=> 2-Maleylacetate. 5-Fluoromuconolactone + H2O <=> 2-Maleylacetate + Hydrofluoric acid (R08120, EC 3.1.1.45). Catalysed by carboxymethylenebutenolidase: CDCO157_4498.
- 4-Fluoromuconolactone <=> 2-Maleylacetate. 4-Fluoromuconolactone + H2O <=> 2-Maleylacetate + Hydrofluoric acid (R08121, EC 3.1.1.45). Catalysed by carboxymethylenebutenolidase: CDCO157_4498.
- 2,3,5-Trichlorodienelactone <=> 2,3,5-Trichloromaleylacetate. 2,3,5-Trichlorodienelactone + H2O <=> 2,3,5-Trichloromaleylacetate (R09136, EC 3.1.1.45). Catalysed by carboxymethylenebutenolidase: CDCO157_4498.
- 3-Chloro-2-methyldienelactone <=> 3-Chloro-2-methylmaleylacetate. 3-Chloro-2-methyldienelactone + H2O <=> 3-Chloro-2-methylmaleylacetate (R09220, EC 3.1.1.45). Catalysed by carboxymethylenebutenolidase: CDCO157_4498.
- 2-Chloro-5-methyl-cis-dienelactone <=> 2-Chloro-5-methylmaleylacetate. 2-Chloro-5-methyl-cis-dienelactone + H2O <=> 2-Chloro-5-methylmaleylacetate (R09222, EC 3.1.1.45). Catalysed by carboxymethylenebutenolidase: CDCO157_4498.
- (R)-Lactate <=> Methylglyoxal. (R)-Lactate <=> Methylglyoxal + H2O (R09796, EC 4.2.1.130). Catalysed by D-lactate dehydratase / protein deglycase: CDCO157_2499.
- Methanesulfonic acid <=> Sulfite. Methanesulfonic acid + Reduced FMN + Oxygen <=> FMN + Sulfite + H2O + Formaldehyde (R10206, EC 1.14.14.34, 1.14.14.5). Catalysed by FMN reductase: CDCO157_0996; alkanesulfonate monooxygenase: CDCO157_0994.
- 3,24-Dioxocholest-4-en-26-oyl-CoA <=> 3-Oxochol-4-en-24-oyl-CoA. 3,24-Dioxocholest-4-en-26-oyl-CoA + CoA <=> 3-Oxochol-4-en-24-oyl-CoA + Propanoyl-CoA (R13467, EC 2.3.1.16). Catalysed by acetyl-CoA acyltransferase: fadI, fadA.
- 3,22-Dioxochol-4-en-24-oyl-CoA <=> 3-Oxopregnene-20-carboxyl-CoA. 3,22-Dioxochol-4-en-24-oyl-CoA + CoA <=> 3-Oxopregnene-20-carboxyl-CoA + Acetyl-CoA (R13471, EC 2.3.1.16). Catalysed by acetyl-CoA acyltransferase: fadI, fadA.
- 3-[(3aS,4S,5R,7aS)-5-Hydroxy-7a-methyl-1-oxooctahydro-1H-inden-4-yl]-3-oxopropanoyl-CoA <=> (3aS,4S,5R,7aS)-5-Hydroxy-7a-methyl-1-oxooctahydro-1H-indene-4-carboxyl-CoA + Acetyl-CoA. 3-[(3aS,4S,5R,7aS)-5-Hydroxy-7a-methyl-1-oxooctahydro-1H-inden-4-yl]-3-oxopropanoyl-CoA + CoA <=> (3aS,4S,5R,7aS)-5-Hydroxy-7a-methyl-1-oxooctahydro-1H-indene-4-carboxyl-CoA + Acetyl-CoA (R13479, EC 2.3.1.16). Catalysed by acetyl-CoA acyltransferase: fadI, fadA.
- 9-Carboxy-6-methyl-3,7-dioxononanoyl-CoA <=> 7-Carboxy-4-methyl-5-oxoheptanoyl-CoA. 9-Carboxy-6-methyl-3,7-dioxononanoyl-CoA + CoA <=> 7-Carboxy-4-methyl-5-oxoheptanoyl-CoA + Acetyl-CoA (R13483, EC 2.3.1.16). Catalysed by acetyl-CoA acyltransferase: fadI, fadA.

Other genes on the map
- CDCO157_3455: 5-keto-4-deoxyuronate isomerase [K01815; EC 5.3.1.17]
- CDCO157_3419: FucU [K02431; EC 5.1.3.29]
- CDCO157_1116: trimethylamine N-oxide reductase cytochrome c-type subunit [K03532]
- torD (CDCO157_1118): chaperone protein TorD [K03533]
- CDCO157_3158: [2FE-2S] ferredoxin [K04755]
- CDCO157_2418: putative cytochrome C-type protein [K07821]

Modules complete in this genome
- Pentose phosphate pathway, oxidative phase, glucose-6P => ribulose-5P (M00006)
- Pentose phosphate pathway, non-oxidative phase, fructose-6P => ribose-5P (M00007)
- Entner-Doudoroff pathway, glucose-6P => glyceraldehyde-3P + pyruvate (M00008)
- Assimilatory sulfate reduction, sulfate => H2S (M00176)
- Trans-cinnamate degradation, trans-cinnamate => acetyl-CoA (M00545)
- Ascorbate degradation, ascorbate => D-xylulose-5P (M00550)
- Dissimilatory nitrate reduction, nitrate => ammonia (M00530)
- Galacturonate degradation, bacteria, galacturonate => pyruvate + glyceraldehyde-3P (M00631)
- Phosphate acetyltransferase-acetate kinase pathway, acetyl-CoA => acetate (M00579)
- CAM (Crassulacean acid metabolism), dark (M00168)
- Lysine degradation, bacteria, L-lysine => succinate (M00956)
- Methylcitrate cycle (M00982)

Related pathways
- Glycolysis / Gluconeogenesis; Citrate cycle (TCA cycle); Pentose phosphate pathway; Fructose and mannose metabolism; Ascorbate and aldarate metabolism; Purine metabolism; Glycine, serine and threonine metabolism; Lysine biosynthesis; Lysine degradation; Tyrosine metabolism; Phenylalanine metabolism; Chlorocyclohexane and chlorobenzene degradation; Benzoate degradation; Fluorobenzoate degradation; Phosphonate and phosphinate metabolism; Inositol phosphate metabolism; Pyruvate metabolism; Dioxin degradation; Xylene degradation; Toluene degradation; Chloroalkane and chloroalkene degradation; Naphthalene degradation; Aminobenzoate degradation; Glyoxylate and dicarboxylate metabolism; Nitrotoluene degradation; Methane metabolism; Carbon fixation by Calvin cycle; Other carbon fixation pathways; Vitamin B6 metabolism; Nicotinate and nicotinamide metabolism; Pinene, camphor and geraniol degradation; Nitrogen metabolism; Sulfur metabolism; Caprolactam degradation
